One subsystem of Path2Models BMID000000141557, a genome-scale metabolic model of Coraliomargarita akajimensis (strain DSM 45221 / IAM 15411 / JCM 23193 / KCTC 12865): 12 reactions and 15 genes.
The model assigns no subsystems; reactions are grouped by the KEGG pathway of their KEGG reaction, so a group may be only a fragment of its pathway. Arrows are two-way because the pipeline did not curate directions.

1. Acetyl-CoA:carbon-dioxide ligase (ADP-forming), EC 6.4.1.2
   H(+) + malonyl-CoA(5-) + ADP + phosphate <=> acetyl-CoA(4-) + ATP + bicarbonate  (intracellular)
   Genes: Caka_1442 or Caka_1863 or Caka_1864 or Caka_1971
   KEGG R00742

2. Propanoyl-CoA:carbon-dioxide ligase (ADP-forming), EC 6.4.1.3
   H(+) + (S)-methylmalonyl-CoA(5-) + ADP + phosphate <=> ATP + bicarbonate + propionyl-CoA(4-)  (intracellular)
   Genes: Caka_0799
   KEGG R01859

3. propanoyl-CoA:phosphate propanoyltransferase, EC 2.3.1.8, 2.3.1.n10
   CoA + propanoyl phosphate <=> propionyl-CoA(4-) + phosphate  (intracellular)
   Genes: Caka_1429
   KEGG R00921

4. propanoyl-CoA:formate C-propanoyltransferase, EC 2.3.1.54
   formate + propionyl-CoA(4-) <=> CoA + 2-oxobutanoate  (intracellular)
   Genes: Caka_2091
   KEGG R06987

5. Propionyladenylate:CoA propionyltransferase, EC 6.2.1.1, 6.2.1.17
   H(+) + AMP + propionyl-CoA(4-) <=> CoA + propanoyl-AMP(1-)  (intracellular)
   Genes: Caka_1066
   KEGG R00926

6. ATP:propanoate adenylyltransferase, EC 2.8.3.1, 6.2.1.1, 6.2.1.17
   H(+) + ATP + propionate <=> diphosphate(3-) + propanoyl-AMP(1-)  (intracellular)
   Genes: Caka_1066
   KEGG R01354

7. (2S,3R)-3-Hydroxybutane-1,2,3-tricarboxylate hydro-lyase, EC 4.2.1.99
   (2S,3R)-3-hydroxybutane-1,2,3-tricarboxylate <=> (Z)-but-2-ene-1,2,3-tricarboxylate + H2O  (intracellular)
   Genes: Caka_0049
   KEGG R04425

8. ATP:propanoate phosphotransferase, EC 2.7.2.1, 2.7.2.15
   ATP + propionate <=> propanoyl phosphate + ADP  (intracellular)
   Genes: Caka_1430
   KEGG R01353

9. Succinate:CoA ligase (ADP-forming), EC 6.2.1.4, 6.2.1.5
   ADP + phosphate + succinyl-CoA(5-) <=> CoA + succinate(2-) + ATP  (intracellular)
   Genes: Caka_0735 or Caka_0736
   KEGG R00405

10. Succinate:CoA ligase (GDP-forming), EC 6.2.1.4
   H(+) + CoA + succinate(2-) + GTP <=> GDP(2-) + phosphate + succinyl-CoA(5-)  (intracellular)
   Genes: Caka_0735 or Caka_0736
   KEGG R00432

11. (R)-Methylmalonyl-CoA CoA-carbonylmutase, EC 5.4.99.2
   succinyl-CoA(5-) <=> (R)-methylmalonyl-CoA(5-)  (intracellular)
   Genes: Caka_0801 or Caka_0802
   KEGG R00833

12. Methylmalonyl-CoA epimerase, EC 5.1.99.1
   (R)-methylmalonyl-CoA(5-) <=> (S)-methylmalonyl-CoA(5-)  (intracellular)
   Genes: Caka_0800
   KEGG R02765

Subsystem: Propanoate metabolism